AGORA 1.03 Bacillus cereus G9842: Pyrimidine catabolism
Organism: Bacillus cereus G9842
12 reactions and 8 genes.

reaction | equation | compartment | EC | gene rule | PMID
Cytosine Deaminase | cytosine + H2O + H+ → Ammonium + uracil | cytosol | 3.5.4.1 | 6666666.58845.peg.4531 | -
Pyrimidine-Nucleoside Phosphorylase (Uracil) | phosphate + Uridine ⇌ alpha-D-Ribose 1-phosphate + uracil | cytosol | 2.4.2.2, 2.4.2.3 | 6666666.58845.peg.4118 or 6666666.58845.peg.1735 | -
pyrimidine nucleoside phosphorylase cytosine | cytosine + alpha-D-Ribose 1-phosphate ⇌ Cytidine + phosphate | cytosol | - | 6666666.58845.peg.4118 or 6666666.58845.peg.1735 | -
Cytidine Deaminase | Cytidine + H2O + H+ → Ammonium + Uridine | cytosol | 3.5.4.5 | 6666666.58845.peg.1736 or 6666666.58845.peg.4340 | -
DCMP Deaminase | dCMP + H2O + H+ ⇌ dUMP + Ammonium | cytosol | 3.5.4.12 | 6666666.58845.peg.4367 | -
5-Nucleotidase (dUMP) | dUMP + H2O → Deoxyuridine + phosphate | cytosol | 3.1.3.5, 3.1.3.89 | 6666666.58845.peg.3083 or 6666666.58845.peg.4133 | -
5-Methylcytosine aminohydrolase | 5-Methylcytosine + H2O + H+ → Ammonium + Thymine | cytosol | - | 6666666.58845.peg.4531 | -
5-Nucleotidase (UMP) | H2O + UMP → phosphate + Uridine | cytosol | 3.1.3.5 | 6666666.58845.peg.3083 or 6666666.58845.peg.4133 | -
5-Nucleotidase (dCMP) | dCMP + H2O → Deoxycytidine + phosphate | cytosol | 3.1.3.5, 3.1.3.89 | 6666666.58845.peg.3083 or 6666666.58845.peg.4133 | -
Deoxycytidine Deaminase | Deoxycytidine + H2O + H+ → Deoxyuridine + Ammonium | cytosol | 3.5.4.5 | 6666666.58845.peg.1736 or 6666666.58845.peg.4340 | -
5-Nucleotidase (CMP) | CMP + H2O → Cytidine + phosphate | cytosol | 3.1.3.5, 3.1.3.91 | 6666666.58845.peg.3083 or 6666666.58845.peg.4133 | -
5-Nucleotidase (dTMP) | dTMP + H2O → phosphate + Thymidine | cytosol | 3.1.3.35, 3.1.3.5, 3.1.3.89 | 6666666.58845.peg.3083 or 6666666.58845.peg.4133 | -

Genes: 6666666.58845.peg.4531, 6666666.58845.peg.1736, 6666666.58845.peg.4340, 6666666.58845.peg.4367, 6666666.58845.peg.3083, 6666666.58845.peg.4133, 6666666.58845.peg.4118, 6666666.58845.peg.1735